One subsystem of AGORA2 Escherichia coli E1520, a genome-scale metabolic model of Escherichia coli E1520, version 2.01: 31 reactions and 36 genes.

1. acyl-CoA dehydrogenase (Isobutiryl-CoA), EC 1.3.8.1
   2 isobutyryl-CoA(4-) + O2 → 2 2-Methylprop-2-enoyl-CoA + 2 H2O  (cytosol)
   Genes: ERCG_RS22370
   MetaNetX MNXR428

2. (2S)-alpha-Leucine 2,3-aminomutase
   L-leucine ⇌ (3R)-beta-Leucine  (cytosol)
   Genes: ERCG_RS12280

3. dihydroxy-acid dehydratase (2,3-dihydroxy-3-methylbutanoate), EC 4.2.1.9
   (R)-2,3-Dihydroxy-3-methylbutanoate → 3-methyl-2-oxobutanoate + H2O  (cytosol)
   Genes: 656374.3.4603.peg
   MetaNetX MNXR68691

4. 3-methyl-2-oxobutanoate synthase, EC 2.3.3.13, 4.1.3.12
   3-Carboxy-3-hydroxy-4-methylpentanoate + CoA + H+ ⇌ 3-methyl-2-oxobutanoate + Acetyl-CoA + H2O  (cytosol)
   Genes: 656374.3.3736.peg
   MetaNetX MNXR3135

5. Valine Transaminase, EC 2.6.1.42, 2.6.1.6
   2-Oxoglutarate + L-valine ⇌ 3-methyl-2-oxobutanoate + L-glutamate  (cytosol)
   Genes: 656374.3.4602_18.peg
   KEGG R01214; MetaNetX MNXR96230

6. Valine-pyruvate aminotransferase, reversible, EC 2.6.1.66
   Pyruvate + L-valine ⇌ 3-methyl-2-oxobutanoate + L-alanine  (cytosol)
   Genes: 656374.3.4042.peg
   MetaNetX MNXR5342

7. Isoleucine Transaminase, EC 2.6.1.42
   2-Oxoglutarate + L-isoleucine ⇌ 3-methyl-2-oxopentanoate + L-glutamate  (cytosol)
   Genes: 656374.3.4602_18.peg
   Rhea 24804; KEGG R02199; MetaNetX MNXR96228

8. 2-oxoisovalerate dehydrogenase (acylating; 3-methyl-2-oxopentanoate), EC 1.2.1.25
   3-methyl-2-oxopentanoate + CoA + NAD+ → 2-methylbutanoyl-CoA(4-) + CO2 + NADH  (cytosol)
   MetaNetX MNXR79602

9. (S)-2-methylbutanoyl-CoA:oxygen 2,3-oxidoreductase, EC 1.3.8.1
   2 2-methylbutanoyl-CoA(4-) + O2 → 2 2-methylcrotonoyl-CoA(4-) + 2 H2O  (cytosol)
   Genes: ERCG_RS22370
   MetaNetX MNXR79601

10. Leucine Transaminase, EC 2.6.1.42, 2.6.1.6, 2.6.1.67
   2-Oxoglutarate + L-leucine ⇌ 4-methyl-2-oxopentanoate + L-glutamate  (cytosol)
   Genes: 656374.3.4602_18.peg
   Rhea 18324; KEGG R01090; MetaNetX MNXR96229

11. 2-oxoisovalerate dehydrogenase (acylating; 4-methyl-2-oxopentaoate), EC 1.2.1.25
   4-methyl-2-oxopentanoate + CoA + NAD+ ⇌ CO2 + Isovaleryl-CoA + NADH  (cytosol)
   MetaNetX MNXR3955

12. 3 hydroxyisobutyrate dehydrogenase, EC 1.1.1.31
   3-hydroxy-2-methylpropanoate + NAD+ → 2-methyl-3-oxopropanoate + H+ + NADH  (cytosol)
   Genes: ERCG_RS11905 or ERCG_RS00805
   MetaNetX MNXR2960

13. (2R,3S)-3-methylmalate:NAD+ oxidoreductase
   D-erythro-3-Methylmalate + NAD+ → 2-Oxobutanoate + CO2 + NADH  (cytosol)
   Genes: 656374.3.3735.peg

14. (S)-2-Aceto-2-hydroxybutanoate pyruvate-lyase (carboxylating), EC 2.2.1.6
   2-Oxobutanoate + Hydroxy ethyl Thiamin diphosphate ⇌ (S)-2-Aceto-2-hydroxybutanoate + Thiamine diphosphate  (cytosol)
   Genes: 656374.3.3739_6.peg or 656374.3.3740_7.peg or 656374.3.3948_6.peg or 656374.3.3949_7.peg or 656374.3.4600_6.peg or 656374.3.4601_7.peg
   MetaNetX MNXR79679

15. (S)-2-Aceto-2-hydroxybutanoate isomerase, EC 1.1.1.86, 5.4.99.3
   (S)-2-Aceto-2-hydroxybutanoate ⇌ (R)-3-Hydroxy-3-methyl-2-oxopentanoate  (cytosol)
   Genes: (WP_000024939.1 or ERCG_RS01155) or (WP_000024939.1 or ERCG_RS01155)
   MetaNetX MNXR76597

16. (R)-2,3-Dihydroxy-3-methylpentanoate:NADP+ oxidoreductase, EC 1.1.1.86
   (R)-2,3-Dihydroxy-3-methylpentanoate + NADP+ ⇌ (R)-3-Hydroxy-3-methyl-2-oxopentanoate + H+ + NADPH  (cytosol)
   Genes: (ERCG_RS01155 or WP_000024939.1) or (WP_000024939.1 or ERCG_RS01155)
   MetaNetX MNXR83171

17. ketol-acid reductoisomerase (2-Acetolactate), EC 1.1.1.86
   (S)-2-Aceto-2-hydroxybutanoate + H+ + NADPH ⇌ (R)-2,3-Dihydroxy-3-methylpentanoate + NADP+  (cytosol)
   Genes: 656374.3.4606.peg

18. Dihydroxy-acid dehydratase (2,3-dihydroxy-3-methylpentanoate), EC 4.2.1.9
   (R)-2,3-Dihydroxy-3-methylpentanoate → 3-methyl-2-oxopentanoate + H2O  (cytosol)
   Genes: 656374.3.4603.peg
   MetaNetX MNXR79704

19. pyruvatethiamin diphosphate acetaldehydetransferase, EC 2.2.1.6
   H+ + Pyruvate + Thiamine diphosphate → CO2 + Hydroxy ethyl Thiamin diphosphate  (cytosol)
   Genes: ((WP_001300383.1 or ERCG_RS04220 or ERCG_RS01180 or ERCG_RS05230) and (ERCG_RS05235 or ERCG_RS01185 or ERCG_RS04225)) or (WP_000003820.1 or ERCG_RS05055)
   MetaNetX MNXR73600

20. 2-Acetolactate pyruvate-lyase (carboxylating), EC 2.2.1.6
   (S)-2-Acetolactate + Thiamine diphosphate ⇌ Hydroxy ethyl Thiamin diphosphate + Pyruvate  (cytosol)
   Genes: 656374.3.3739_6.peg or 656374.3.3740_7.peg or 656374.3.3948_6.peg or 656374.3.3949_7.peg or 656374.3.4600_6.peg or 656374.3.4601_7.peg
   MetaNetX MNXR70454

21. Lipoamide synthase, EC 1.2.4.1
   S-Acetyldihydrolipoamide + Thiamine diphosphate → Hydroxy ethyl Thiamin diphosphate + lipoamide  (cytosol)
   Genes: ERCG_RS05055 or WP_000003820.1
   MetaNetX MNXR79609

22. 3-isopropylmalate dehydrogenase (EC 1.1.1.85)
   3-Carboxy-2-hydroxy-4-methylpentanoate + NAD+ ⇌ 3-Carboxy-4-methyl-2-oxopentanoate + H+ + NADH  (cytosol)
   Genes: 656374.3.3735.peg
   MetaNetX MNXR3132

23. 2-Oxo-4-methyl-3-carboxypentanoate decarboxylation, EC 1.1.1.85
   3-Carboxy-4-methyl-2-oxopentanoate + H+ → 4-methyl-2-oxopentanoate + CO2  (cytosol)
   MetaNetX MNXR3962

24. 3-isopropylmalate dehydratase, EC 4.2.1.33
   3-Carboxy-2-hydroxy-4-methylpentanoate ⇌ 2-Isopropylmaleate + H2O  (cytosol)
   Genes: 656374.3.3733_16.peg or 656374.3.3734_15.peg
   MetaNetX MNXR3134

25. 2-isopropylmalate hydratase, EC 4.2.1.33
   2-Isopropylmaleate + H2O ⇌ 3-Carboxy-3-hydroxy-4-methylpentanoate  (cytosol)
   Genes: 656374.3.3733_16.peg or 656374.3.3734_15.peg
   MetaNetX MNXR3133

26. ketol-acid reductoisomerase (2,3-dihydroxy-3-methylbutanoate), EC 1.1.1.86
   (R)-2,3-Dihydroxy-3-methylbutanoate + NADP+ ⇌ (S)-2-Acetolactate + H+ + NADPH  (cytosol)
   Genes: 656374.3.4606.peg
   MetaNetX MNXR69294

27. (S)-2-Acetolactate isomerase, EC 5.4.99.3, 1.1.1.86
   (S)-2-Acetolactate ⇌ 2-Oxo-3-hydroxyisovalerate  (cytosol)
   Genes: 656374.3.4606.peg
   MetaNetX MNXR74397

28. ketol-acid reductoisomerase (2,3-dihydroxy-3-methylbutanoate), EC 1.1.1.86
   (R)-2,3-Dihydroxy-3-methylbutanoate + NADP+ ⇌ 2-Oxo-3-hydroxyisovalerate + H+ + NADPH  (cytosol)
   Genes: 656374.3.4606.peg
   MetaNetX MNXR74267

29. 2-Methylacetyl-CoA thiolase, EC 2.3.1.16
   2-methylacetoacetyl-CoA(4-) + CoA → Acetyl-CoA + Propanoyl-CoA  (cytosol)
   Genes: ERCG_RS11900 or WP_000438787.1 or ERCG_RS12500 or ERCG_RS00810 or WP_000531952.1
   MetaNetX MNXR342

30. Methylmalonyl Coenzyme A Decarboxylase, EC 4.1.1.9
   H+ + (S)-methylmalonyl-CoA(5-) → CO2 + Propanoyl-CoA  (cytosol)
   Genes: ERCG_RS08855 or WP_000122080.1
   MetaNetX MNXR74464

31. (2R,3S)-2-methylmalyl-CoA hydro-lyase (2-methylfumaryl-CoA-forming)
   L-erythro-3-Methylmalyl-CoA ⇌ H2O + H+ + Mesaconyl-CoA  (cytosol)
   Genes: ERCG_RS11905 or ERCG_RS00805

Genes: ERCG_RS01155, WP_000024939.1, 656374.3.3736.peg, 656374.3.3739_6.peg, 656374.3.3740_7.peg, 656374.3.3948_6.peg, 656374.3.3949_7.peg, 656374.3.4600_6.peg, 656374.3.4601_7.peg, WP_001300383.1, ERCG_RS04220, ERCG_RS01180, ERCG_RS05230, ERCG_RS05235, ERCG_RS01185, ERCG_RS04225, WP_000003820.1, ERCG_RS05055, ERCG_RS22370, 656374.3.4606.peg, ERCG_RS12280, 656374.3.4603.peg, ERCG_RS11905, ERCG_RS00805, 656374.3.4602_18.peg, 656374.3.3735.peg, 656374.3.3733_16.peg, 656374.3.3734_15.peg, ERCG_RS11900, WP_000438787.1, ERCG_RS12500, ERCG_RS00810, WP_000531952.1, ERCG_RS08855, WP_000122080.1, 656374.3.4042.peg

Subsystem: Valine, leucine, and isoleucine metabolism